Cardiolipin Biosynthesis CL(i-13:0/i-21:0/a-15:0/i-16:0) (SMP0059887, PW060832)

Organism: Homo sapiens
Category: Disease

Reactions and transport
1. NADH + Dihydroxyacetone phosphate + Hydrogen Ion => NAD + Glycerol 3-phosphate; catalysed by Glycerol-3-phosphate dehydrogenase [NAD(+)], cytoplasmic (GPD1)
2. Isotridecanoyl-CoA + Glycerol 3-phosphate => Coenzyme A + LPA(i-13:0/0:0); catalysed by Glycerol-3-phosphate acyltransferase 1, mitochondrial (GPAM)
3. LPA(i-13:0/0:0) + Isoheneicosanoyl-CoA => Coenzyme A + PA(i-13:0/i-21:0); catalysed by 1-acyl-sn-glycerol-3-phosphate acyltransferase epsilon (AGPAT5)
4. Cytidine triphosphate + PA(i-13:0/i-21:0) => CDP-DG(i-13:0/i-21:0) + Pyrophosphate; catalysed by Phosphatidate cytidylyltransferase 2 (CDS2); EC 2.7.7.41
5. CDP-DG(i-13:0/i-21:0) + Glycerol 3-phosphate => Cytidine monophosphate + PGP(i-13:0/i-21:0); catalysed by CDP-diacylglycerol--glycerol-3-phosphate 3-phosphatidyltransferase, mitochondrial (PGS1); EC 2.7.8.5
6. PGP(i-13:0/i-21:0) + Water => PG(i-13:0/i-21:0) + Phosphate; catalysed by Phosphatidylglycerophosphatase and protein-tyrosine phosphatase 1 (PTPMT1)
7. PG(i-13:0/i-21:0) + CDP-DG(a-15:0/i-16:0) => Cytidine monophosphate + CL(i-13:0/i-21:0/a-15:0/i-16:0); catalysed by Cardiolipin synthase (CRLS1)

Linked pathways
Glycolysis via Dihydroxyacetone phosphate

Proteins
Phosphatidate cytidylyltransferase 2 (CDS2, O95674); Cardiolipin synthase (CRLS1, Q9UJA2); CDP-diacylglycerol--glycerol-3-phosphate 3-phosphatidyltransferase, mitochondrial (PGS1, Q32NB8); Glycerol-3-phosphate acyltransferase 1, mitochondrial (GPAM, Q9HCL2); Glycerol-3-phosphate dehydrogenase [NAD(+)], cytoplasmic (GPD1, P21695); Phosphatidylglycerophosphatase and protein-tyrosine phosphatase 1 (PTPMT1, Q8WUK0); 1-acyl-sn-glycerol-3-phosphate acyltransferase epsilon (AGPAT5, Q9NUQ2)

Metabolites
CDP-DG(a-15:0/i-16:0); CDP-DG(i-13:0/i-21:0); CL(i-13:0/i-21:0/a-15:0/i-16:0); Coenzyme A; Cytidine monophosphate; Cytidine triphosphate; Dihydroxyacetone phosphate; Glycerol 3-phosphate; Hydrogen Ion; Isoheneicosanoyl-CoA; Isotridecanoyl-CoA; LPA(i-13:0/0:0); NAD; NADH; PA(i-13:0/i-21:0); PG(i-13:0/i-21:0); PGP(i-13:0/i-21:0); Phosphate; Pyrophosphate; Water

Description
Cardiolipin (CL) is an important component of the inner mitochondrial membrane where it constitutes about 20% of the total lipid composition. It is essential for the optimal function of numerous enzymes that are involved in mitochondrial energy metabolism. (Wikipedia) Cardiolipin biosynthesis occurs mainly in the mitochondria, but there also exists an alternative synthesis route for CDP-diacylglycerol that takes place in the endoplasmic reticulum. This second route may supplement this pathway. All membrane-localized enzymes are coloured dark green in the image. First, dihydroxyacetone phosphate (or glycerone phosphate) from glycolysis is used by the cytosolic enzyme glycerol-3-phosphate dehydrogenase [NAD(+)] to synthesize sn-glycerol 3-phosphate. Second, the mitochondrial outer membrane enzyme glycerol-3-phosphate acyltransferase esterifies an acyl-group to the sn-1 position of sn-glycerol 3-phosphate to form 1-acyl-sn-glycerol 3-phosphate (lysophosphatidic acid or LPA). Third, the enzyme 1-acyl-sn-glycerol-3-phosphate acyltransferase converts LPA into phosphatidic acid (PA or 1,2-diacyl-sn-glycerol 3-phosphate) by esterifying an acyl-group to the sn-2 position of the glycerol backbone. PA is then transferred to the inner mitochondrial membrane to continue cardiolipin synthesis. Fourth, magnesium-dependent phosphatidate cytidylyltransferase catalyzes the conversion of PA into CDP-diacylglycerol. Fifth, CDP-diacylglycerol--glycerol-3-phosphate 3-phosphatidyltransferase synthesizes phosphatidylglycerophosphate (PGP). Sixth, phosphatidylglycerophosphatase and protein-tyrosine phosphatase dephosphorylates PGP to form phosphatidylglycerol (PG). Last, cardiolipin synthase catalyzes the synthesis of cardiolipin by transferring a phosphatidyl group from a second CDP-diacylglycerol to PG. It requires a divalent metal cation cofactor. Newly synthesized cardiolipins undergo remodeling, a process carried out by the enzyme tafazzin. A mutated tafazzin gene disrupts this post-synthetic remodeling and causes Barth syndrome (BTHS), an X-linked human disease (PMID: 16973164). BTHS patients seem to lack acyl specificity and consequently, many potential cardiolipin species can exist (PMID: 16226238).

References
PMID 16678169, PMID 21173190, PMID 22409430, PMID 18238778, PMID 16460752, PMID 24549054, PMID 7772607, PMID 14702039, PMID 17974005